One subsystem of 418136.12 (emmamglass/PATHGENN), a genome-scale metabolic model of Francisella tularensis subsp. tularensis WY96-3418: 10 reactions and 9 genes.
The model file names no subsystems; reactions are grouped by the subsystem or pathway that their identifiers have in BiGG, VMH, KEGG or MetaCyc, so a group may be only a fragment of its pathway.
Identifiers like ftw:FTW_1121 are KEGG genes, often of other species, which seem to stand in for this genome's matching genes.

- NADP + 2-C-methyl-D-erythritol4-phosphate <-> NADPH + 1-deoxy-D-xylulose5-phosphate + H+ in the cytosol. 1-Deoxy-D-xylulose-5-phosphate isomeroreductase (EC 1.1.1.267), encoded by ftu:FTT_1574c.
- 2-C-methyl-D-erythritol2-4-cyclodiphosphate + 2 H+ + 2 Reducedferredoxin <-> 1-Hydroxy-2-methyl-2-butenyl 4-diphosphate + H2O + 2 Oxidizedferredoxin in the cytosol. (E)-4-hydroxy-3-methylbut-2-en-1-yl-diphosphate:oxidized ferredoxin (EC 1.17.7.1), encoded by ftw:FTW_1121.
- NADH + H+ + 1-Hydroxy-2-methyl-2-butenyl 4-diphosphate -> H2O + NAD + DMAPP in the cytosol. (E)-4-hydroxy-3-methylbut-2-en-1-yl diphosphate reductase (EC 1.17.1.2), encoded by ftu:FTT_0833 or sth:STH1670.
- DMAPP + Isopentenyldiphosphate -> PPi + H+ + Geranyldiphosphate in the cytosol. (2E,6E)-farnesyl diphosphate synthetase (EC 2.5.1.1), encoded by ftu:FTT_1562.
- Isopentenyldiphosphate + Geranyldiphosphate -> Farnesyldiphosphate + PPi + H+ in the cytosol. (2E,6E)-farnesyl diphosphate synthase (EC 2.5.1.10), encoded by ftu:FTT_1562.
- 5 Isopentenyldiphosphate + Farnesyldiphosphate -> Farnesylfarnesylgeraniol + 5 PPi + 5 H+ in the cytosol. (2E,6E)-Farnesyl-Diphosphate:Isopentenyl-Diphosphate Farnesyltranstransferase (Adding 5 Isopentenyl Units) (EC 2.5.1.90), encoded by ftu:FTT_1044c.
- NADPH + H+ + 1-Hydroxy-2-methyl-2-butenyl 4-diphosphate -> H2O + NADP + Isopentenyldiphosphate in the cytosol. (E)-4-hydroxy-3-methylbut-2-en-1-yl diphosphate reductase (EC 1.17.1.2), encoded by ftu:FTT_0833 or sth:STH1670.
- trans,trans,cis-Geranylgeranyl diphosphate + 7 Isopentenyldiphosphate -> 7 PPi + 7 H+ + Bactoprenyl diphosphate in the cytosol. Di-Trans,Poly-Cis-Decaprenyl-Diphosphate:Isopentenyl-Diphosphate (EC 2.5.1.31), encoded by ftq:RO31_0357.
- CMP + 2-C-methyl-D-erythritol2-4-cyclodiphosphate -> 2-phospho-4--cytidine5-diphospho-2-C-methyl-D-erythritol in the cytosol. 2-C-methyl-D-erythritol 2,4-cyclodiphosphate synthase (EC 4.6.1.12), encoded by ftw:FTW_1161.
- 4--cytidine5-diphospho-2-C-methyl-D-erythritol + ATP <-> ADP + H+ + 2-phospho-4--cytidine5-diphospho-2-C-methyl-D-erythritol in the cytosol. Cdp-Me Kinase (EC 2.7.1.148), encoded by ftw:FTW_1830.

Genes: ftu:FTT_1574c, ftw:FTW_1121, ftu:FTT_1562, ftu:FTT_1044c, ftw:FTW_1161, ftw:FTW_1830, ftu:FTT_0833, sth:STH1670, ftq:RO31_0357

Subsystem: Terpenoid backbone biosynthesis